One subsystem of AGORA2 Blautia nov ERR2221270, a genome-scale metabolic model of Blautia nov ERR2221270, version 2.01: 20 reactions and 17 genes.

1. 1,4-beta-D-Glucan glucohydrolase, EC 3.2.1.21
   cellobiose + Water -> 2 D-glucose  (cytosol)
   Genes: ERR2221270.contigs.RAST.CDS.2692 or ERR2221270.contigs.RAST.CDS.621 or ERR2221270.contigs.RAST.CDS.1170 or ERR2221270.contigs.RAST.CDS.1324 or ERR2221270.contigs.RAST.CDS.2555 or ERR2221270.contigs.RAST.CDS.2556
   MetaNetX MNXR6106

2. beta-glucosidase (methyl-alpha-D-glucoside), EC 3.2.1.21
   Water + alpha-Methyl-D-glucoside <-> D-glucose + methanol  (cytosol)
   Genes: ERR2221270.contigs.RAST.CDS.2555 or ERR2221270.contigs.RAST.CDS.2556 or ERR2221270.contigs.RAST.CDS.1324 or ERR2221270.contigs.RAST.CDS.1170 or ERR2221270.contigs.RAST.CDS.621 or ERR2221270.contigs.RAST.CDS.2692
   MetaNetX MNXR94312

3. beta-glucosidase, EC 3.2.1.21
   Water + beta-Methylglucoside <-> D-glucose + methanol  (cytosol)
   Genes: ERR2221270.contigs.RAST.CDS.621 or ERR2221270.contigs.RAST.CDS.2692 or ERR2221270.contigs.RAST.CDS.1170 or ERR2221270.contigs.RAST.CDS.1324 or ERR2221270.contigs.RAST.CDS.2556 or ERR2221270.contigs.RAST.CDS.2555
   MetaNetX MNXR94313

4. Maltodextrin glucosidase (dextrin), EC 3.2.1.20
   Dextrin + 5 Water -> 6 D-glucose  (cytosol)
   Genes: ERR2221270.contigs.RAST.CDS.1615
   MetaNetX MNXR94314

5. beta-fructofuranosidase, EC 3.2.1.26
   Water + Sucrose 6-phosphate -> D-Fructose + D-Glucose 6-phosphate  (cytosol)
   Genes: ERR2221270.contigs.RAST.CDS.1761 or ERR2221270.contigs.RAST.CDS.550
   MetaNetX MNXR82862

6. glycogen synthase (ADPGlc), EC 2.4.1.21
   ADP alpha-D-glucoside(2-) -> ADP + Glycogen + proton  (cytosol)
   Genes: ERR2221270.contigs.RAST.CDS.1362
   MetaNetX MNXR80378

7. glycogen phosphorylase
   Glycogen + hydrogenphosphate -> D-Glucose 1-phosphate  (cytosol)
   Genes: ERR2221270.contigs.RAST.CDS.1101 or ERR2221270.contigs.RAST.CDS.2447
   MetaNetX MNXR93939

8. Glucose-1-phosphate cytidylyltransferase (EC 2.7.7.33)
   CTP + D-Glucose 1-phosphate + proton <-> CDPglucose + Diphosphate  (cytosol)
   Genes: ERR2221270.contigs.RAST.CDS.805
   MetaNetX MNXR71287

9. Isomaltose 6-alpha-D-glucanohydrolase, EC 3.2.1.10
   Water + Isomaltose, Brachiose -> 2 D-glucose  (cytosol)
   Genes: ERR2221270.contigs.RAST.CDS.1615
   MetaNetX MNXR93734

10. Amylomaltase (maltotriose), EC 2.4.1.25
   Maltose + maltotriose -> D-glucose + Maltotetraose  (cytosol)
   Genes: ERR2221270.contigs.RAST.CDS.213 or ERR2221270.contigs.RAST.CDS.2717
   MetaNetX MNXR94163

11. Amylomaltase (maltotetraose), EC 2.4.1.25
   Maltose + Maltotetraose -> D-glucose + maltopentaose  (cytosol)
   Genes: ERR2221270.contigs.RAST.CDS.2717 or ERR2221270.contigs.RAST.CDS.213
   MetaNetX MNXR94164

12. Amylomaltase (maltopentaose), EC 2.4.1.25
   Maltose + maltopentaose -> D-glucose + Maltohexaose  (cytosol)
   Genes: ERR2221270.contigs.RAST.CDS.213 or ERR2221270.contigs.RAST.CDS.2717
   MetaNetX MNXR94165

13. Amylomaltase (maltohexaose), EC 2.4.1.25
   Maltose + Maltohexaose -> D-glucose + maltoheptaose  (cytosol)
   Genes: ERR2221270.contigs.RAST.CDS.2717 or ERR2221270.contigs.RAST.CDS.213
   MetaNetX MNXR94166

14. Maltodextrin glucosidase (maltoheptaose), EC 3.2.1.1
   Water + maltoheptaose -> D-glucose + Maltohexaose  (cytosol)
   Genes: ERR2221270.contigs.RAST.CDS.1615
   MetaNetX MNXR94230

15. Maltodextrin glucosidase (maltohexaose), EC 3.2.1.1
   Water + Maltohexaose -> D-glucose + maltopentaose  (cytosol)
   Genes: ERR2221270.contigs.RAST.CDS.1615
   MetaNetX MNXR94229

16. Maltodextrin glucosidase (maltopentaose), EC 3.2.1.1
   Water + maltopentaose -> D-glucose + Maltotetraose  (cytosol)
   Genes: ERR2221270.contigs.RAST.CDS.1615
   MetaNetX MNXR93798

17. Maltodextrin glucosidase (maltotetraose), EC 3.2.1.1
   Water + Maltotetraose -> D-glucose + maltotriose  (cytosol)
   Genes: ERR2221270.contigs.RAST.CDS.1615
   MetaNetX MNXR94228

18. Maltodextrin Glucosidase (Maltotriose), EC 3.2.1.20
   Water + maltotriose -> D-glucose + Maltose  (cytosol)
   Genes: ERR2221270.contigs.RAST.CDS.1615
   MetaNetX MNXR101619

19. Alpha-Glucosidase, EC 3.2.1.20
   Water + Maltose -> 2 D-glucose  (cytosol)
   Genes: ERR2221270.contigs.RAST.CDS.1615 or ERR2221270.contigs.RAST.CDS.1614
   KEGG R00028; MetaNetX MNXR101350

20. maltose O-acetyltransferase, EC 2.3.1.79
   Acetyl-CoA + Maltose <-> Acetyl-maltose + Coenzyme A  (cytosol)
   Genes: ERR2221270.contigs.RAST.CDS.1609
   MetaNetX MNXR3392

Genes: ERR2221270.contigs.RAST.CDS.213, ERR2221270.contigs.RAST.CDS.2717, ERR2221270.contigs.RAST.CDS.2692, ERR2221270.contigs.RAST.CDS.621, ERR2221270.contigs.RAST.CDS.1170, ERR2221270.contigs.RAST.CDS.1324, ERR2221270.contigs.RAST.CDS.2555, ERR2221270.contigs.RAST.CDS.2556, ERR2221270.contigs.RAST.CDS.1615, ERR2221270.contigs.RAST.CDS.1761, ERR2221270.contigs.RAST.CDS.550, ERR2221270.contigs.RAST.CDS.805, ERR2221270.contigs.RAST.CDS.1101, ERR2221270.contigs.RAST.CDS.2447, ERR2221270.contigs.RAST.CDS.1362, ERR2221270.contigs.RAST.CDS.1614, ERR2221270.contigs.RAST.CDS.1609

Subsystem: Starch and sucrose metabolism